Lactobacillus pentosus KCA1 (Tjmoutinho/Lactobacillus): Galactose metabolism
Organism: Lactiplantibacillus pentosus KCA1
15 reactions and 18 genes.
The model file names no subsystems; reactions are grouped by the subsystem or pathway that their identifiers have in BiGG, VMH, KEGG or MetaCyc, so a group may be only a fragment of its pathway.

1. UDPglucose 4-epimerase (rxn00214_c), EC 5.1.3.2
   UDP-glucose ⇌ UDP-galactose  (cytosol)
   Genes: 1136177_._4_._peg_._138 or 1136177_._4_._peg_._1406 or 1136177_._4_._peg_._2567 or 1136177_._4_._peg_._2892 or 1136177_._4_._peg_._589

2. UDP-D-galactopyranose furanomutase (rxn00358_c), EC 5.4.99.9
   UDP-galactose ⇌ UDP-D-galacto-1,4-furanose  (cytosol)
   Genes: 1136177_._4_._peg_._602

3. UTP:alpha-D-galactose-1-phosphate uridylyltransferase (rxn00355_c), EC 2.7.7.10
   UTP + D-Galactose 1-phosphate ⇌ PPi + UDP-galactose  (cytosol)
   Genes: 1136177_._4_._peg_._1174 or 1136177_._4_._peg_._2891

4. D-Galactose 6-phosphate ketol-isomerase (rxn02318_c), EC 5.3.1.26
   6-Phospho-D-galactose ⇌ D-Tagatose 6-phosphate  (cytosol)
   Genes: 1136177_._4_._peg_._3032

5. UTP:D-Tagatose 6-phosphate 1-phosphotransferase (rxn02316_c), EC 2.7.1.11
   UTP + D-Tagatose 6-phosphate ⇌ UDP + H+ + D-Tagatose 1,6-biphosphate  (cytosol)
   Genes: 1136177_._4_._peg_._414 or 1136177_._4_._peg_._758

6. CTP:D-Tagatose 6-phosphate 1-phosphotransferase (rxn02315_c), EC 2.7.1.11
   CTP + D-Tagatose 6-phosphate ⇌ H+ + CDP + D-Tagatose 1,6-biphosphate  (cytosol)
   Genes: 1136177_._4_._peg_._414 or 1136177_._4_._peg_._758

7. ATP:D-tagatose-6-phosphate 1-phosphotransferase (rxn02314_c), EC 2.7.1.11, 2.7.1.144, 2.7.1.56
   ATP + D-Tagatose 6-phosphate ⇌ ADP + H+ + D-Tagatose 1,6-biphosphate  (cytosol)
   Genes: 1136177_._4_._peg_._1396 or 1136177_._4_._peg_._1254 or (1136177_._4_._peg_._414 or 1136177_._4_._peg_._758) or 1136177_._4_._peg_._2894

8. ITP:D-Tagatose 6-phosphate 1-phosphotransferase (rxn02317_c), EC 2.7.1.11
   ITP + D-Tagatose 6-phosphate ⇌ H+ + IDP + D-Tagatose 1,6-biphosphate  (cytosol)
   Genes: 1136177_._4_._peg_._414 or 1136177_._4_._peg_._758

9. a-galactosidase (stachyose) (rxn02596_c), EC 3.2.1.22
   H2O + Stachyose → Galactose + Melitose  (cytosol)
   Genes: 1136177_._4_._peg_._2897

10. melibiose galactohydrolase (rxn00817_c), EC 3.2.1.22
   H2O + Melibiose ⇌ D-Glucose + Galactose  (cytosol)
   Genes: 1136177_._4_._peg_._2897

11. ATP:D-galactose 1-phosphotransferase (rxn00808_c), EC 2.7.1.6
   ATP + Galactose ⇌ ADP + H+ + D-Galactose 1-phosphate  (cytosol)
   Genes: 1136177_._4_._peg_._2894

12. Raffinose galactohydrolase (rxn00818_c), EC 3.2.1.22
   H2O + Melitose → Sucrose + Galactose  (cytosol)
   Genes: 1136177_._4_._peg_._2897

13. sucrose glucohydrolase (rxn00575_c), EC 3.2.1.10, 3.2.1.20, 3.2.1.48
   H2O + Sucrose → D-Glucose + D-Fructose  (cytosol)
   Genes: 1136177_._4_._peg_._1624 or 1136177_._4_._peg_._1642

14. 2-dehydro-3-deoxy-D-galactonate-6-phosphate D-glyceraldehyde-3-phosphate-lyase (pyruvate-forming) (rxn00783_c), EC 4.1.2.21, 4.1.2.55
   2-Dehydro-3-deoxy-D-galactonate 6-phosphate ⇌ Pyruvate + Glyceraldehyde3-phosphate  (cytosol)
   Genes: 1136177_._4_._peg_._2677

15. rxn03838 (rxn03838_c), EC 3.2.1.22
   H2O + Manninotriose → Galactose + Melibiose  (cytosol)
   Genes: 1136177_._4_._peg_._2897

Genes: 1136177_._4_._peg_._414, 1136177_._4_._peg_._758, 1136177_._4_._peg_._1396, 1136177_._4_._peg_._1254, 1136177_._4_._peg_._2894, 1136177_._4_._peg_._138, 1136177_._4_._peg_._1406, 1136177_._4_._peg_._2567, 1136177_._4_._peg_._2892, 1136177_._4_._peg_._589, 1136177_._4_._peg_._1624, 1136177_._4_._peg_._1642, 1136177_._4_._peg_._602, 1136177_._4_._peg_._3032, 1136177_._4_._peg_._2897, 1136177_._4_._peg_._1174, 1136177_._4_._peg_._2891, 1136177_._4_._peg_._2677